One subsystem of 1232659.5 (emmamglass/PATHGENN), a genome-scale metabolic model of Haemophilus influenzae 2019: 3 reactions and 3 genes.
The model file names no subsystems; reactions are grouped by the subsystem or pathway that their identifiers have in BiGG, VMH, KEGG or MetaCyc, so a group may be only a fragment of its pathway.
The model names genes by KEGG entries, such as hik:HifGL_000564. These are probably homologs, not this organism's own genes.

reaction | equation | compartment | EC | gene rule | PMID
Myo-Inositol-1(Or 4)-Monophosphatase | Inositol 3-phosphate + H2O => Phosphate + L-Inositol | cytosol | 3.1.3.25 | hik:HifGL_000564 | -
Hexokinase | ATP + D-Glucose <=> ADP + H+ + D-glucose-6-phosphate | cytosol | 2.7.1.1, 2.7.1.2 | care:LT85_3322 | -
Dtdp-Glucose 4,6-Dehydratase | dTDPglucose => dTDP-4-oxo-6-deoxy-D-glucose + H2O | cytosol | 4.2.1.46 | hip:CGSHiEE_07665 | -

Genes: hik:HifGL_000564, care:LT85_3322, hip:CGSHiEE_07665

Subsystem: Streptomycin biosynthesis